D-Alanine metabolism in Methanococcus vannielii (strain SB / ATCC 35089 / DSM 1224)
Subsystem of Path2Models BMID000000140607, a genome-scale metabolic model of Methanococcus vannielii (strain SB / ATCC 35089 / DSM 1224). It holds 1 reaction and 2 genes.
The model assigns no subsystems; reactions are grouped by the KEGG pathway of their KEGG reaction, so a group may be only a fragment of its pathway. Arrows are two-way because the pipeline did not curate directions.

1. alanine racemase, EC 5.1.1.1
   D-alanine zwitterion ⇌ L-alanine zwitterion  (intracellular)
   Genes: alr [Mevan_0824] or MetaCyc_GI04_837_MONOMER

Genes: alr, MetaCyc_GI04_837_MONOMER